Drug metabolism - cytochrome P450 in Mycoplasmoides pneumoniae MAC
Subsystem of 1263835.4 (emmamglass/PATHGENN), a genome-scale metabolic model of Mycoplasmoides pneumoniae MAC. It holds 3 reactions and 1 gene.
The model file names no subsystems; reactions are grouped by the subsystem or pathway that their identifiers have in BiGG, VMH, KEGG or MetaCyc, so a group may be only a fragment of its pathway.
Identifiers like phb:HYN04_09505 are KEGG genes, often of other species, which seem to stand in for this genome's matching genes.

1. 2-phenyl-1,3-propanediol monocarbamate:NAD+ oxidoreductase, EC 1.1.1.1
   2-Phenyl-1,3-propanediol monocarbamate + NAD ⇌ 3-Carbamoyl-2-phenylpropionaldehyde + NADH + H+  (cytosol)
   Genes: phb:HYN04_09505

2. 4-hydroxy-5-phenyltetrahydro-1,3-oxazin-2-one:NAD+ oxidoreductase, EC 1.1.1.1
   4-Hydroxy-5-phenyltetrahydro-1,3-oxazin-2-one + NAD → 5-Phenyl-1,3-oxazinane-2,4-dione + NADH + H+  (cytosol)
   Genes: phb:HYN04_09505

3. alcophosphamide:NAD+ oxidoreductase, EC 1.1.1.1
   Aldophosphamide + NADH + H+ ⇌ Alcophosphamide + NAD  (cytosol)
   Genes: phb:HYN04_09505